Glycerophospholipid metabolism in Salmonella enterica subsp enterica serovar Bareilly str 06 0784 (part 1 of 2)
Subsystem of AGORA2 Salmonella enterica subsp enterica serovar Bareilly str 06 0784, a genome-scale metabolic model of Salmonella enterica subsp enterica serovar Bareilly str 06 0784, version 2.01. It holds 204 reactions and 65 genes.

- 2-Acyl-1-(1-Alkenyl)-Sn-Glycero-3-Phosphate + H2O ⇌ 1-Alkenyl-2-acylglycerol + 2 H+ + phosphate in the cytosol. 2-Acyl-1-(1-alkenyl)-sn-glycero-3-phosphate hydrolase, encoded by WP_000840112.1.
- 1-Alkenyl-2-acylglycerol + CDPcholine ⇌ Choline plasmalogen + CMP + H+ in the cytosol. CDPcholine:1-alkenyl-2-acylglycerol cholinephosphotransferase, encoded by WP_000039997.1.
- 1-alkyl-sn-glycerol 3-phosphate(1-) + Acetyl-CoA + H+ ⇌ 2-Acetyl-1-alkyl-sn-glycero-3-phosphate + CoA in the cytosol. Acetyl-CoA:1-alkyl-sn-glycero-3-phosphate 2-O-acetyltransferase, encoded by B386_RS0105210 or WP_001263889.1.
- 14-methyl-hexa-decanoyl-ACP + CoA ⇌ acyl carrier protein + fa12coa,Anteiso-C17:0 CoA Anteisoheptadecanoyl-CoA in the cytosol. 14-methyl-hexa-decanoyl-ACP[acyl-carrier-protein] transferase (EC 2.3.1.180), encoded by B386_RS0120990.
- 2-methylbutanoyl-CoA(4-) + acyl carrier protein ⇌ 2-methylbutanoyl-ACP,2-methylbutyryl-ACP + CoA in the cytosol. 2-methylbutanoyl-CoA[acyl-carrier-protein] transferase (EC 2.3.1.180), encoded by B386_RS0120990.
- 12-methyl-tetra-decanoyl-ACP + CoA ⇌ acyl carrier protein + fa4coa,Anteiso-C15:0 CoA Anteisopentadecanoyl-CoA in the cytosol. 12-methyl-tetra-decanoyl-ACP[acyl-carrier-protein] transferase (EC 2.3.1.180), encoded by B386_RS0120990.
- acyl carrier protein + isobutyryl-CoA(4-) ⇌ 2-methylpropionyl-ACP,isobutyryl-ACP + CoA in the cytosol. 2-methylpropionyl-CoA[acyl-carrier-protein] transferase (EC 2.3.1.180), encoded by B386_RS0120990.
- 14-methyl-pentadecanoyl-ACP + CoA ⇌ acyl carrier protein + fa6coa,Iso-C16:0 CoA Isohexadecanoyl-CoA in the cytosol. 14-methyl-pentadecanoyl-ACP[acyl-carrier-protein] transferase (EC 2.3.1.180), encoded by B386_RS0120990.
- 15-methyl-hexa-decanoyl-ACP + CoA ⇌ acyl carrier protein + fa11coa, Iso-C17:0 CoA Isoheptadecanoyl-CoA in the cytosol. 15-methyl-hexa-decanoyl-ACP[acyl-carrier-protein] transferase (EC 2.3.1.180), encoded by B386_RS0120990.
- 13-methyl-tetra-decanoyl-ACP + CoA ⇌ acyl carrier protein + fa3coa,Iso-C15:0 CoA Isopentadecanoyl-CoA in the cytosol. 13-methyl-tetra-decanoyl-ACP[acyl-carrier-protein] transferase (EC 2.3.1.180), encoded by B386_RS0120990.
- 12-methyl-tridecanoyl-ACP + CoA ⇌ acyl carrier protein + fa1coa,Iso-C14:0 CoA Isotetradecanoyl-CoA in the cytosol. 12-methyl-tridecanoyl-ACP[acyl-carrier-protein] transferase (EC 2.3.1.180), encoded by B386_RS0120990.
- acyl carrier protein + Isovaleryl-CoA ⇌ 3-methylbutanoyl-ACP,isovaleryl-ACP + CoA in the cytosol. 3-methylbutanoyl-CoA[acyl-carrier-protein] transferase (EC 2.3.1.180), encoded by B386_RS0120990.
- CoA + Palmitoyl-ACP (n-C16:0ACP) ⇌ acyl carrier protein + Palmitoyl-CoA (n-C16:0CoA) in the cytosol. hexadecanoyl-ACP[acyl-carrier-protein] transferase (EC 2.3.1.180), encoded by B386_RS0120990.
- CoA + Octadecanoyl-ACP (n-C18:0ACP) ⇌ acyl carrier protein + Stearoyl-CoA (n-C18:0CoA) in the cytosol. stearyl-ACP[acyl-carrier-protein] transferase (EC 2.3.1.180), encoded by B386_RS0120990.
- CoA + Myristoyl-ACP (n-C14:0ACP) ⇌ acyl carrier protein + Tetradecanoyl-CoA (n-C14:0CoA) in the cytosol. tetradecanoyl-ACP[acyl-carrier-protein] transferase (EC 2.3.1.180), encoded by B386_RS0120990.
- 1-tetradecanoyl-sn-glycerol 3-phosphate + Tetradecanoyl-CoA (n-C14:0CoA) → CoA + 1,2-ditetradecanoyl-sn-glycerol 3-phosphate in the cytosol. myristoyl-1-acylglycerol-3-phosphate O-acyltransferase (EC 2.3.1.51), encoded by B386_RS0106795.
- CTP + H+ + 1,2-ditetradecanoyl-sn-glycerol 3-phosphate → CDP-1,2-ditetradecanoylglycerol + Diphosphate in the cytosol. CDP-diacylglycerol synthetase (n-C14:0) (EC 2.7.7.41), encoded by B386_RS0105560 or WP_000922423.1.
- CDP-1,2-ditetradecanoylglycerol + H2O → CMP + 2 H+ + 1,2-ditetradecanoyl-sn-glycerol 3-phosphate in the cytosol. CDP-Diacylglycerol pyrophostatase (n-C14:0) (EC 3.6.1.26), encoded by B386_RS0111175 or WP_000750762.1.
- CDP-1,2-ditetradecanoylglycerol + Glycerol 3-phosphate → CMP + H+ + Phosphatidylglycerophosphate (ditetradecanoyl, n-C14:0) in the cytosol. Phosphatidylglycerol synthase (n-C14:0) (EC 2.7.8.5), encoded by B386_RS0110060 or WP_001160192.1.
- H2O + Phosphatidylglycerophosphate (ditetradecanoyl, n-C14:0) → Phosphatidylglycerol (ditetradecanoyl, n-C14:0) + phosphate in the cytosol. phosphatidylglycerol phosphate phosphatase (n-C14:0) (EC 3.1.3.27), encoded by (B386_RS0102090 or WP_000154063.1) or (B386_RS0104045 or WP_000948636.1).
- 2 Phosphatidylglycerol (ditetradecanoyl, n-C14:0) ⇌ cardiolipin (tetratetradecanoyl, n-C14:0) + Glycerol in the cytosol. myristoyl-cardiolipin synthase (EC 2.7.8.-), encoded by B386_RS0118715 or B386_RS0104200.
- 2 Phosphatidylglycerol (dihexadecanoyl, n-C16:0) ⇌ cardiolipin (tetrahexadecanoyl, n-C16:0) + Glycerol in the cytosol. palmitoyl-cardiolipin synthase (EC 2.7.8.-), encoded by B386_RS0104200 or B386_RS0118715.
- 2 Phosphatidylglycerol (dioctadecanoyl, n-C18:0) ⇌ cardiolipin (tetraoctadecanoyl, n-C18:0) + Glycerol in the cytosol. stearoyl-cardiolipin synthase (EC 2.7.8.-), encoded by B386_RS0118715 or B386_RS0104200.
- 2 Phosphatidylglycerol (12-methyl-tetradecanoyl, anteiso-C15) ⇌ cardiolipin (12-methyl-tetradecanoyl, anteiso-C15) + Glycerol in the cytosol. anteisopentadecanoyl-cardiolipin synthase (EC 2.7.8.-), encoded by B386_RS0104200 or B386_RS0118715.
- 2 Phosphatidylglycerol (14-methyl-hexadecanoyl, anteiso-C17) ⇌ cardiolipin (14-methyl-hexadecanoyl, anteiso-C17) + Glycerol in the cytosol. anteisoheptadecanoyl-cardiolipin synthase (EC 2.7.8.-), encoded by B386_RS0104200 or B386_RS0118715.
- 2 Phosphatidylglycerol (12-methyltridecanoyl, iso-C14) ⇌ cardiolipin (12-methyl-tridecanoyl, iso-C14) + Glycerol in the cytosol. isotetradecanoyl-cardiolipin synthase (EC 2.7.8.-), encoded by B386_RS0118715 or B386_RS0104200.
- 2 Phosphatidylglycerol (13-methyltetradecanoyl, iso-C15) ⇌ cardiolipin (13-methyl-tetradecanoyl, iso-C15) + Glycerol in the cytosol. isopentadecanoyl-cardiolipin synthase (EC 2.7.8.-), encoded by B386_RS0118715 or B386_RS0104200.
- 2 Phosphatidylglycerol (14-methylpentadecanoyl, iso-C16) ⇌ cardiolipin (14-methyl-pentadecanoyl, iso-C16) + Glycerol in the cytosol. isohexadecanoyl-cardiolipin synthase (EC 2.7.8.-), encoded by B386_RS0118715 or B386_RS0104200.
- 2 Phosphatidylglycerol (15-methyl-hexadecanoyl, iso-C17) ⇌ cardiolipin (15-methyl-hexadecanoyl, iso-C17) + Glycerol in the cytosol. isoheptadecanoyl-cardiolipin synthase (EC 2.7.8.-), encoded by B386_RS0104200 or B386_RS0118715.
- Glycerol + NAD+ → glycerone + H+ + NADH in the cytosol. Glycerol dehydrogenase (EC 1.1.1.6), encoded by (B386_RS0108900 or WP_000374031.1 or B386_RS0107945 or B386_RS0110950 or WP_000258847.1) or (WP_000258847.1 or B386_RS0110950 or B386_RS0107945 or WP_000374031.1 or B386_RS0108900).
- ATP + Glycerol → ADP + Glycerol 3-phosphate + H+ in the cytosol. Glycerol Kinase (EC 2.7.1.30), encoded by WP_000136811.1 or B386_RS0111065.
- Dodecanoyl-ACP (n-C12:0ACP) + Glycerol 3-phosphate → 1-acyl-sn-glycerol 3-phosphate(2-) + acyl carrier protein in the cytosol. glycerol-3-phosphate acyltransferase (C12:0) (EC 2.3.1.15), encoded by (B386_RS0109680 or WP_001272784.1) or (B386_RS0106965 and B386_RS0120980).
- 1-acyl-sn-glycerol 3-phosphate(2-) + Dodecanoyl-ACP (n-C12:0ACP) → acyl carrier protein + 1,2-didodecanoyl-sn-glycerol 3-phosphate in the cytosol. 1-tetradecanoyl-sn-glycerol 3-phosphate O-acyltransferase (n-C12:0) (EC 2.3.1.51), encoded by B386_RS0106795.
- CTP + H+ + 1,2-didodecanoyl-sn-glycerol 3-phosphate → CDP-1,2-didodecanoylglycerol + Diphosphate in the cytosol. CDP-diacylglycerol synthetase (n-C12:0) (EC 2.7.7.41), encoded by WP_000922423.1 or B386_RS0105560.
- CDP-1,2-didodecanoylglycerol + H2O → CMP + 2 H+ + 1,2-didodecanoyl-sn-glycerol 3-phosphate in the cytosol. CDP-Diacylglycerol pyrophostatase (n-C12:0) (EC 3.6.1.26), encoded by B386_RS0111175 or WP_000750762.1.
- CDP-1,2-didodecanoylglycerol + Glycerol 3-phosphate → CMP + H+ + Phosphatidylglycerophosphate (didodecanoyl, n-C12:0) in the cytosol. Phosphatidylglycerol synthase (n-C12:0) (EC 2.7.8.5), encoded by B386_RS0110060 or WP_001160192.1.
- H2O + Phosphatidylglycerophosphate (didodecanoyl, n-C12:0) → Phosphatidylglycerol (didodecanoyl, n-C12:0) + phosphate in the cytosol. phosphatidylglycerol phosphate phosphatase (n-C14:0) (EC 3.1.3.27), encoded by (WP_000154063.1 or B386_RS0102090) or (WP_000948636.1 or B386_RS0104045).
- CDP-1,2-didodecanoylglycerol + L-serine → CMP + H+ + phosphatidylserine (didodecanoyl, n-C12:0) in the cytosol. Phosphatidylserine syntase (n-C12:0) (EC 2.7.8.8), encoded by B386_RS0119140.
- H+ + phosphatidylserine (didodecanoyl, n-C12:0) → CO2 + phosphatidylethanolamine (didodecanoyl, n-C12:0) in the cytosol. Phosphatidylserine decarboxylase (n-C12:0) (EC 4.1.1.65), encoded by B386_RS0101545.
- 1-acyl-sn-glycerol 3-phosphate(2-) + H2O → laurate + Glycerol 3-phosphate + H+ in the cytosol. Lysophospholipase L1 (2-acylglycerophosphotidate, n-C12:0) (EC 3.1.1.5), encoded by WP_000487683.1 or B386_RS0117285.
- Glycerol 3-phosphate + Myristoyl-ACP (n-C14:0ACP) → 1-tetradecanoyl-sn-glycerol 3-phosphate + acyl carrier protein in the cytosol. glycerol-3-phosphate acyltransferase (C14:0) (EC 2.3.1.15), encoded by (B386_RS0109680 or WP_001272784.1) or (B386_RS0106965 and B386_RS0120980).
- 1-tetradecanoyl-sn-glycerol 3-phosphate + Myristoyl-ACP (n-C14:0ACP) → acyl carrier protein + 1,2-ditetradecanoyl-sn-glycerol 3-phosphate in the cytosol. 1-tetradecanoyl-sn-glycerol 3-phosphate O-acyltransferase (n-C14:0) (EC 2.3.1.51), encoded by B386_RS0106795.
- 1-tetradecanoyl-sn-glycerol 3-phosphate + H2O → Glycerol 3-phosphate + H+ + tetradecanoate (n-C14:0) in the cytosol. Lysophospholipase L1 (2-acylglycerophosphotidate, n-C14:0) (EC 3.1.1.5), encoded by WP_000487683.1 or B386_RS0117285.
- Glycerol 3-phosphate + cis-tetradec-7-enoyl-[acyl-carrier protein] (n-C14:1) → 1-tetradec-7-enoyl-sn-glycerol 3-phosphate + acyl carrier protein in the cytosol. glycerol-3-phosphate acyltransferase (C14:1) (EC 2.3.1.15), encoded by (B386_RS0109680 or WP_001272784.1) or (B386_RS0106965 and B386_RS0120980).
- 1-tetradec-7-enoyl-sn-glycerol 3-phosphate + cis-tetradec-7-enoyl-[acyl-carrier protein] (n-C14:1) → acyl carrier protein + 1,2-ditetradec-7-enoyl-sn-glycerol 3-phosphate in the cytosol. 1-tetradec-7-enoyl-sn-glycerol 3-phosphate O-acyltransferase (n-C14:1) (EC 2.3.1.51), encoded by B386_RS0106795.
- CTP + H+ + 1,2-ditetradec-7-enoyl-sn-glycerol 3-phosphate → CDP-1,2-ditetradec-7-enoylglycerol + Diphosphate in the cytosol. CDP-diacylglycerol synthetase (n-C14:1) (EC 2.7.7.41), encoded by B386_RS0105560 or WP_000922423.1.
- CDP-1,2-ditetradec-7-enoylglycerol + H2O → CMP + 2 H+ + 1,2-ditetradec-7-enoyl-sn-glycerol 3-phosphate in the cytosol. CDP-Diacylglycerol pyrophostatase (n-C14:1) (EC 3.6.1.26), encoded by B386_RS0111175 or WP_000750762.1.
- CDP-1,2-ditetradec-7-enoylglycerol + Glycerol 3-phosphate → CMP + H+ + Phosphatidylglycerophosphate (ditetradec-7-enoyl, n-C14:1) in the cytosol. Phosphatidylglycerol synthase (n-C14:1) (EC 2.7.8.5), encoded by B386_RS0110060 or WP_001160192.1.
- H2O + Phosphatidylglycerophosphate (ditetradec-7-enoyl, n-C14:1) → Phosphatidylglycerol (ditetradec-7-enoyl, n-C14:1) + phosphate in the cytosol. phosphatidylglycerol phosphate phosphatase (n-C14:1) (EC 3.1.3.27), encoded by (WP_000154063.1 or B386_RS0102090) or (WP_000948636.1 or B386_RS0104045).
- CDP-1,2-ditetradec-7-enoylglycerol + L-serine → CMP + H+ + phosphatidylserine (ditetradec-7-enoyl, n-C14:1) in the cytosol. Phosphatidylserine syntase (n-C14:1) (EC 2.7.8.8), encoded by B386_RS0119140.
- H+ + phosphatidylserine (ditetradec-7-enoyl, n-C14:1) → CO2 + phosphatidylethanolamine (ditetradec-7-enoyl, n-C14:1) in the cytosol. Phosphatidylserine decarboxylase (n-C14:1) (EC 4.1.1.65), encoded by B386_RS0101545.
- 1-tetradec-7-enoyl-sn-glycerol 3-phosphate + H2O → Glycerol 3-phosphate + H+ + tetradecenoate (n-C14:1) in the cytosol. Lysophospholipase L1 (2-acylglycerophosphotidate, n-C14:1) (EC 3.1.1.5), encoded by WP_000487683.1 or B386_RS0117285.
- Glycerol 3-phosphate + Palmitoyl-ACP (n-C16:0ACP) → 1-hexadecanoyl-sn-glycerol 3-phosphate + acyl carrier protein in the cytosol. glycerol-3-phosphate acyltransferase (C16:0) (EC 2.3.1.15), encoded by (WP_001272784.1 or B386_RS0109680) or (B386_RS0106965 and B386_RS0120980).
- 1-hexadecanoyl-sn-glycerol 3-phosphate + Palmitoyl-CoA (n-C16:0CoA) → CoA + 1,2-dihexadecanoyl-sn-glycerol 3-phosphate in the cytosol. palmitoyl-1-acylglycerol-3-phosphate O-acyltransferase (EC 2.3.1.51), encoded by B386_RS0106795.
- CTP + H+ + 1,2-dihexadecanoyl-sn-glycerol 3-phosphate → CDP-1,2-dihexadecanoylglycerol + Diphosphate in the cytosol. CDP-diacylglycerol synthetase (n-C16:0) (EC 2.7.7.41), encoded by B386_RS0105560 or WP_000922423.1.
- CDP-1,2-dihexadecanoylglycerol + H2O → CMP + 2 H+ + 1,2-dihexadecanoyl-sn-glycerol 3-phosphate in the cytosol. CDP-Diacylglycerol pyrophostatase (n-C16:0) (EC 3.6.1.26), encoded by WP_000750762.1 or B386_RS0111175.
- CDP-1,2-dihexadecanoylglycerol + Glycerol 3-phosphate → CMP + H+ + Phosphatidylglycerophosphate (dihexadecanoyl, n-C16:0) in the cytosol. Phosphatidylglycerol synthase (n-C16:0) (EC 2.7.8.5), encoded by B386_RS0110060 or WP_001160192.1.
- H2O + Phosphatidylglycerophosphate (dihexadecanoyl, n-C16:0) → Phosphatidylglycerol (dihexadecanoyl, n-C16:0) + phosphate in the cytosol. phosphatidylglycerol phosphate phosphatase (n-C16:0) (EC 3.1.3.27), encoded by (B386_RS0102090 or WP_000154063.1) or (WP_000948636.1 or B386_RS0104045).
- CDP-1,2-dihexadecanoylglycerol + L-serine → CMP + H+ + phosphatidylserine (dihexadecanoyl, n-C16:0) in the cytosol. Phosphatidylserine syntase (n-C16:0) (EC 2.7.8.8), encoded by B386_RS0119140.
- H+ + phosphatidylserine (dihexadecanoyl, n-C16:0) → CO2 + phosphatidylethanolamine (dihexadecanoyl, n-C16:0) in the cytosol. Phosphatidylserine decarboxylase (n-C16:0) (EC 4.1.1.65), encoded by B386_RS0101545.
- 1-hexadecanoyl-sn-glycerol 3-phosphate + Palmitoyl-ACP (n-C16:0ACP) → acyl carrier protein + 1,2-dihexadecanoyl-sn-glycerol 3-phosphate in the cytosol. 1-hexadecanoyl-sn-glycerol 3-phosphate O-acyltransferase (n-C16:0) (EC 2.3.1.51), encoded by B386_RS0106795.
- 1-hexadecanoyl-sn-glycerol 3-phosphate + H2O → Glycerol 3-phosphate + H+ + Hexadecanoate (n-C16:0) in the cytosol. Lysophospholipase L1 (2-acylglycerophosphotidate, n-C16:0) (EC 3.1.1.5), encoded by WP_000487683.1 or B386_RS0117285.
- Glycerol 3-phosphate + cis-hexadec-9-enoyl-[acyl-carrier protein] (n-C16:1) → 1-hexadec-9-enoyl-sn-glycerol 3-phosphate + acyl carrier protein in the cytosol. glycerol-3-phosphate acyltransferase (C16:1) (EC 2.3.1.15), encoded by (WP_001272784.1 or B386_RS0109680) or (B386_RS0106965 and B386_RS0120980).
- 1-hexadec-9-enoyl-sn-glycerol 3-phosphate + cis-hexadec-9-enoyl-[acyl-carrier protein] (n-C16:1) → acyl carrier protein + 1,2-dihexadec-9-enoyl-sn-glycerol 3-phosphate in the cytosol. 1-hexadec-7-enoyl-sn-glycerol 3-phosphate O-acyltransferase (n-C16:1) (EC 2.3.1.51), encoded by B386_RS0106795.
- CTP + H+ + 1,2-dihexadec-9-enoyl-sn-glycerol 3-phosphate → CDP-1,2-dihexadec-9-enoylglycerol + Diphosphate in the cytosol. CDP-diacylglycerol synthetase (n-C16:1) (EC 2.7.7.41), encoded by B386_RS0105560 or WP_000922423.1.
- CDP-1,2-dihexadec-9-enoylglycerol + H2O → CMP + 2 H+ + 1,2-dihexadec-9-enoyl-sn-glycerol 3-phosphate in the cytosol. CDP-Diacylglycerol pyrophostatase (n-C16:1) (EC 3.6.1.26), encoded by WP_000750762.1 or B386_RS0111175.
- CDP-1,2-dihexadec-9-enoylglycerol + Glycerol 3-phosphate → CMP + H+ + Phosphatidylglycerophosphate (dihexadec-9-enoyl, n-C16:1) in the cytosol. Phosphatidylglycerol synthase (n-C16:1) (EC 2.7.8.5), encoded by WP_001160192.1 or B386_RS0110060.
- H2O + Phosphatidylglycerophosphate (dihexadec-9-enoyl, n-C16:1) → Phosphatidylglycerol (dihexadec-9-enoyl, n-C16:1) + phosphate in the cytosol. phosphatidylglycerol phosphate phosphatase (n-C16:1) (EC 3.1.3.27), encoded by (B386_RS0102090 or WP_000154063.1) or (B386_RS0104045 or WP_000948636.1).
- CDP-1,2-dihexadec-9-enoylglycerol + L-serine → CMP + H+ + phosphatidylserine (dihexadec-9-enoyl, n-C16:1) in the cytosol. Phosphatidylserine syntase (n-C16:1) (EC 2.7.8.8), encoded by B386_RS0119140.
- H+ + phosphatidylserine (dihexadec-9-enoyl, n-C16:1) → CO2 + phosphatidylethanolamine (dihexadec-9enoyl, n-C16:1) in the cytosol. Phosphatidylserine decarboxylase (n-C16:1) (EC 4.1.1.65), encoded by B386_RS0101545.
- 1-hexadec-9-enoyl-sn-glycerol 3-phosphate + H2O → Glycerol 3-phosphate + H+ + Hexadecenoate (n-C16:1) in the cytosol. Lysophospholipase L1 (2-acylglycerophosphotidate, n-C16:1) (EC 3.1.1.5), encoded by WP_000487683.1 or B386_RS0117285.
- Glycerol 3-phosphate + Octadecanoyl-ACP (n-C18:0ACP) → 1-octadecanoyl-sn-glycerol 3-phosphate + acyl carrier protein in the cytosol. glycerol-3-phosphate acyltransferase (C18:0) (EC 2.3.1.15), encoded by (B386_RS0109680 or WP_001272784.1) or (B386_RS0120980 and B386_RS0106965).
- 1-octadecanoyl-sn-glycerol 3-phosphate + Stearoyl-CoA (n-C18:0CoA) → CoA + 1,2-dioctadecanoyl-sn-glycerol 3-phosphate in the cytosol. stearoyl-1-acylglycerol-3-phosphate O-acyltransferase (EC 2.3.1.51), encoded by B386_RS0106795.
- CTP + H+ + 1,2-dioctadecanoyl-sn-glycerol 3-phosphate → CDP-1,2-dioctadecanoylglycerol + Diphosphate in the cytosol. CDP-diacylglycerol synthetase (n-C18:0) (EC 2.7.7.41), encoded by WP_000922423.1 or B386_RS0105560.
- CDP-1,2-dioctadecanoylglycerol + H2O → CMP + 2 H+ + 1,2-dioctadecanoyl-sn-glycerol 3-phosphate in the cytosol. CDP-Diacylglycerol pyrophostatase (n-C18:0) (EC 3.6.1.26), encoded by WP_000750762.1 or B386_RS0111175.
- CDP-1,2-dioctadecanoylglycerol + Glycerol 3-phosphate → CMP + H+ + Phosphatidylglycerophosphate (dioctadecanoyl, n-C18:0) in the cytosol. Phosphatidylglycerol synthase (n-C18:0) (EC 2.7.8.5), encoded by WP_001160192.1 or B386_RS0110060.
- H2O + Phosphatidylglycerophosphate (dioctadecanoyl, n-C18:0) → Phosphatidylglycerol (dioctadecanoyl, n-C18:0) + phosphate in the cytosol. phosphatidylglycerol phosphate phosphatase (n-C18:0) (EC 3.1.3.27), encoded by (WP_000154063.1 or B386_RS0102090) or (WP_000948636.1 or B386_RS0104045).
- CDP-1,2-dioctadecanoylglycerol + L-serine → CMP + H+ + phosphatidylserine (dioctadecanoyl, n-C18:0) in the cytosol. Phosphatidylserine syntase (n-C18:0) (EC 2.7.8.8), encoded by B386_RS0119140.
- H+ + phosphatidylserine (dioctadecanoyl, n-C18:0) → CO2 + phosphatidylethanolamine (dioctadecanoyl, n-C18:0) in the cytosol. Phosphatidylserine decarboxylase (n-C18:0) (EC 4.1.1.65), encoded by B386_RS0101545.
- 1-octadecanoyl-sn-glycerol 3-phosphate + Octadecanoyl-ACP (n-C18:0ACP) → acyl carrier protein + 1,2-dioctadecanoyl-sn-glycerol 3-phosphate in the cytosol. 1-octadecanoyl-sn-glycerol 3-phosphate O-acyltransferase (n-C18:0) (EC 2.3.1.51), encoded by B386_RS0106795.
- 1-octadecanoyl-sn-glycerol 3-phosphate + H2O → Glycerol 3-phosphate + H+ + octadecanoate (n-C18:0) in the cytosol. Lysophospholipase L1 (2-acylglycerophosphotidate, n-C18:0) (EC 3.1.1.5), encoded by B386_RS0117285 or WP_000487683.1.
- Glycerol 3-phosphate + cis-octadec-11-enoyl-[acyl-carrier protein] (n-C18:1) → 1-octadec-11-enoyl-sn-glycerol 3-phosphate + acyl carrier protein in the cytosol. glycerol-3-phosphate acyltransferase (C18:1) (EC 2.3.1.15), encoded by (B386_RS0109680 or WP_001272784.1) or (B386_RS0106965 and B386_RS0120980).
- 1-octadec-11-enoyl-sn-glycerol 3-phosphate + cis-octadec-11-enoyl-[acyl-carrier protein] (n-C18:1) → acyl carrier protein + 1,2-dioctadec-11-enoyl-sn-glycerol 3-phosphate in the cytosol. 1-octadec-7-enoyl-sn-glycerol 3-phosphate O-acyltransferase (n-C18:1) (EC 2.3.1.51), encoded by B386_RS0106795.
- CTP + H+ + 1,2-dioctadec-11-enoyl-sn-glycerol 3-phosphate → CDP-1,2-dioctadec-11-enoylglycerol + Diphosphate in the cytosol. CDP-diacylglycerol synthetase (n-C18:1) (EC 2.7.7.41), encoded by B386_RS0105560 or WP_000922423.1.
- CDP-1,2-dioctadec-11-enoylglycerol + H2O → CMP + 2 H+ + 1,2-dioctadec-11-enoyl-sn-glycerol 3-phosphate in the cytosol. CDP-Diacylglycerol pyrophostatase (n-C18:1) (EC 3.6.1.26), encoded by B386_RS0111175 or WP_000750762.1.
- CDP-1,2-dioctadec-11-enoylglycerol + Glycerol 3-phosphate → CMP + H+ + Phosphatidylglycerophosphate (dioctadec-11-enoyl, n-C18:1) in the cytosol. Phosphatidylglycerol synthase (n-C18:1) (EC 2.7.8.5), encoded by WP_001160192.1 or B386_RS0110060.
- H2O + Phosphatidylglycerophosphate (dioctadec-11-enoyl, n-C18:1) → Phosphatidylglycerol (dioctadec-11-enoyl, n-C18:1) + phosphate in the cytosol. phosphatidylglycerol phosphate phosphatase (n-C18:1) (EC 3.1.3.27), encoded by (B386_RS0102090 or WP_000154063.1) or (WP_000948636.1 or B386_RS0104045).
- CDP-1,2-dioctadec-11-enoylglycerol + L-serine → CMP + H+ + phosphatidylserine (dioctadec-11-enoyl, n-C18:1) in the cytosol. Phosphatidylserine syntase (n-C18:1) (EC 2.7.8.8), encoded by B386_RS0119140.
- H+ + phosphatidylserine (dioctadec-11-enoyl, n-C18:1) → CO2 + phosphatidylethanolamine (dioctadec-11-enoyl, n-C18:1) in the cytosol. Phosphatidylserine decarboxylase (n-C18:1) (EC 4.1.1.65), encoded by B386_RS0101545.
- 1-octadec-11-enoyl-sn-glycerol 3-phosphate + H2O → Glycerol 3-phosphate + H+ + octadecenoate (n-C18:1) in the cytosol. Lysophospholipase L1 (2-acylglycerophosphotidate, n-C18:1) (EC 3.1.1.5), encoded by B386_RS0117285 or WP_000487683.1.
- fa4coa,Anteiso-C15:0 CoA Anteisopentadecanoyl-CoA + Glycerol 3-phosphate + H+ → 1-anteisopentadecanoyl-sn-glycerol 3-phosphate (12-methyl-tetradecanoyl, anteiso-C15) + CoA in the cytosol. anteisopentadecanoyl-glycerol-3-phosphate O-acyltransferase (EC 2.3.1.15), encoded by (B386_RS0109680 or WP_001272784.1) or (B386_RS0106965 and B386_RS0120980).
- 1-anteisopentadecanoyl-sn-glycerol 3-phosphate (12-methyl-tetradecanoyl, anteiso-C15) + fa4coa,Anteiso-C15:0 CoA Anteisopentadecanoyl-CoA → CoA + H+ + 1,2-dianteisopentadecanoyl-sn-glycerol 3-phosphate (12-methyl-tetradecanoyl, anteiso-C15) in the cytosol. anteisopentadecanoyl-1-acylglycerol-3-phosphate O-acyltransferase (EC 2.3.1.51), encoded by B386_RS0106795.
- CTP + H+ + 1,2-dianteisopentadecanoyl-sn-glycerol 3-phosphate (12-methyl-tetradecanoyl, anteiso-C15) → CDP-1,2-dianteisopentadecanoylglycerol (12-methyl-tetradecanoyl, anteiso-C15) + Diphosphate in the cytosol. anteisopentadecanoyl-phosphatidate cytidylyltransferase (EC 2.7.7.41), encoded by B386_RS0105560 or WP_000922423.1.
- CDP-1,2-dianteisopentadecanoylglycerol (12-methyl-tetradecanoyl, anteiso-C15) + Glycerol 3-phosphate → CMP + H+ + Phosphatidylglycerophosphate (12-methyl-tetradecanoyl, anteiso-C15) in the cytosol. anteisopentadecanoyl-CDPdiacylglycerolsn-glycerol-3-phosphate 3-phosphatidyltransferase (EC 2.7.8.5), encoded by B386_RS0110060 or WP_001160192.1.
- H2O + Phosphatidylglycerophosphate (12-methyl-tetradecanoyl, anteiso-C15) → Phosphatidylglycerol (12-methyl-tetradecanoyl, anteiso-C15) + phosphate in the cytosol. anteisopentadecanoyl-Phosphatidylglycerophosphate phosphohydrolase (EC 3.1.3.27), encoded by (WP_000154063.1 or B386_RS0102090) or (WP_000948636.1 or B386_RS0104045).
- CDP-1,2-dianteisopentadecanoylglycerol (12-methyl-tetradecanoyl, anteiso-C15) + L-serine → CMP + H+ + Phosphatidylserine (12-methyl-tetradecanoyl, anteiso-C15) in the cytosol. anteisopentadecanoyl-CDPdiacylglycerol-serine O-phosphatidyltransferase (EC 2.7.8.8), encoded by B386_RS0119140.
- H+ + Phosphatidylserine (12-methyl-tetradecanoyl, anteiso-C15) → CO2 + Phosphatidylethanolamine (12-methyl-tetradecanoyl, anteiso-C15) in the cytosol. anteisopentadecanoyl-phosphatidylserine decarboxylase (EC 4.1.1.65), encoded by B386_RS0101545.
- fa12coa,Anteiso-C17:0 CoA Anteisoheptadecanoyl-CoA + Glycerol 3-phosphate → 1-anteisoheptadecanoyl-sn-glycerol 3-phosphate (14-methyl-hexadecanoyl, anteiso-C17) + CoA in the cytosol. anteisoheptadecanoyl-glycerol-3-phosphate O-acyltransferase (EC 2.3.1.15), encoded by (WP_001272784.1 or B386_RS0109680) or (B386_RS0106965 and B386_RS0120980).
- 1-anteisoheptadecanoyl-sn-glycerol 3-phosphate (14-methyl-hexadecanoyl, anteiso-C17) + fa12coa,Anteiso-C17:0 CoA Anteisoheptadecanoyl-CoA → CoA + 1,2-dianteisoheptadecanoyl-sn-glycerol 3-phosphate (14-methyl-hexadecanoyl, anteiso-C17) in the cytosol. anteisoheptadecanoyl-1-acylglycerol-3-phosphate O-acyltransferase (EC 2.3.1.51), encoded by B386_RS0106795.
- CTP + H+ + 1,2-dianteisoheptadecanoyl-sn-glycerol 3-phosphate (14-methyl-hexadecanoyl, anteiso-C17) → CDP-1,2-dianteisoheptadecanoylglycerol (14-methyl-hexadecanoyl, anteiso-C17) + Diphosphate in the cytosol. anteisoheptadecanoyl-phosphatidate cytidylyltransferase (EC 2.7.7.41), encoded by WP_000922423.1 or B386_RS0105560.
- CDP-1,2-dianteisoheptadecanoylglycerol (14-methyl-hexadecanoyl, anteiso-C17) + Glycerol 3-phosphate → CMP + H+ + Phosphatidylglycerophosphate (14-methyl-hexadecanoyl, anteiso-C17) in the cytosol. anteisoheptadecanoyl-CDPdiacylglycerolsn-glycerol-3-phosphate 3-phosphatidyltransferase (EC 2.7.8.5), encoded by WP_001160192.1 or B386_RS0110060.
- H2O + Phosphatidylglycerophosphate (14-methyl-hexadecanoyl, anteiso-C17) → Phosphatidylglycerol (14-methyl-hexadecanoyl, anteiso-C17) + phosphate in the cytosol. anteisoheptadecanoyl-Phosphatidylglycerophosphate phosphohydrolase (EC 3.1.3.27), encoded by (B386_RS0102090 or WP_000154063.1) or (WP_000948636.1 or B386_RS0104045).
- CDP-1,2-dianteisoheptadecanoylglycerol (14-methyl-hexadecanoyl, anteiso-C17) + L-serine → CMP + H+ + Phosphatidylserine (14-methyl-hexadecanoyl, anteiso-C17) in the cytosol. anteisoheptadecanoyl-CDPdiacylglycerol-serine O-phosphatidyltransferase (EC 2.7.8.8), encoded by B386_RS0119140.